Metabolic pathways - Anaeromicropila herbilytica (part 4 of 5)
KEGG pathway ahb01100
Organism: Anaeromicropila herbilytica (Prokaryotes > Bacteria > Clostridia > Anaeromicropila)
Genes are placed on KEGG's reference pathway by orthology. The organism may not use every step.

## Further reactions
  D-Alanine <=> D-Alanyl-D-alanine. ATP + 2 D-Alanine <=> ADP + Orthophosphate + D-Alanyl-D-alanine (R01150, EC 6.3.2.4). Catalysed by D-alanine-D-alanine ligase: ddl (bsdtb5_01110).
  3-Sulfinylpyruvate <=> 3-Sulfino-L-alanine. 3-Sulfino-L-alanine + 2-Oxoglutarate <=> 3-Sulfinylpyruvate + L-Glutamate (R02619, EC 2.6.1.1). Catalysed by aspartate aminotransferase: aspC_3; aspartate aminotransferase: bsdtb5_10940.
  L-Cysteine + [Enzyme]-cysteine <=> [Enzyme]-S-sulfanylcysteine. [Enzyme]-cysteine + L-Cysteine <=> [Enzyme]-S-sulfanylcysteine + L-Alanine (R07460, EC 2.8.1.7). Catalysed by cysteine desulfurase: bsdtb5_17740, iscS2 (bsdtb5_28930), nifS (bsdtb5_30160).
  Mercaptopyruvate <=> L-Cysteine. L-Cysteine + 2-Oxoglutarate <=> Mercaptopyruvate + Glutamate (R00896, EC 2.6.1.1). Catalysed by aspartate aminotransferase: aspC_3; aspartate aminotransferase: bsdtb5_10940.
  Phosphoenolpyruvate <=> Pyruvate. Nucleoside triphosphate + Pyruvate <=> NDP + Phosphoenolpyruvate (R02320, EC 2.7.1.40). Catalysed by pyruvate kinase: pyk.
  Oxaloacetate <=> L-Aspartate. L-Aspartate + H2O + Oxygen <=> Oxaloacetate + Ammonia + Hydrogen peroxide (R00357, EC 1.4.3.16). Catalysed by L-aspartate oxidase: nadB.
  Oxaloacetate <=> Pyruvate. Oxaloacetate + 2 Sodium cation <=> Pyruvate + CO2 + 2 Sodium cation (R12212, EC 7.2.4.2). Catalysed by oxaloacetate decarboxylase (Na+ extruding) subunit alpha: bsdtb5_26230; carboxybiotin decarboxylase: bsdtb5_16260, bsdtb5_26240.
  L-Threonine O-3-phosphate <=> D-1-Aminopropan-2-ol O-phosphate. L-Threonine O-3-phosphate <=> D-1-Aminopropan-2-ol O-phosphate + CO2 (R06530, EC 4.1.1.81). Catalysed by threonine-phosphate decarboxylase: bsdtb5_13130.
  4-Hydroxybutanoic acid <=> Succinate semialdehyde. 4-Hydroxybutanoic acid + NAD+ <=> Succinate semialdehyde + NADH + H+ (R01644, EC 1.1.1.61). Catalysed by 4-hydroxybutyrate dehydrogenase: bsdtb5_13510.
  (S)-Methylmalonate semialdehyde <=> L-3-Aminoisobutanoate. L-3-Aminoisobutanoate + 2-Oxoglutarate <=> (S)-Methylmalonate semialdehyde + L-Glutamate (R04188, EC 2.6.1.22). Catalysed by 4-aminobutyrate aminotransferase / (S)-3-amino-2-methylpropionate transaminase / 5-aminovalerate transaminase: gabT.
  Mandelonitrile <=> Prunasin. Prunasin + H2O <=> Mandelonitrile + D-Glucose (R02558, EC 3.2.1.21). Catalysed by beta-glucosidase: bsdtb5_04920, bsdtb5_07030, bsdtb5_29100, bsdtb5_30650, bsdtb5_40910.
  Prunasin <=> Amygdalin. Prunasin + D-Glucose <=> Amygdalin + H2O (R02985, EC 3.2.1.21). Catalysed by beta-glucosidase: bsdtb5_04920, bsdtb5_07030, bsdtb5_29100, bsdtb5_30650, bsdtb5_40910.
  Quercetin <=> Isoquercitrin. Isoquercitrin + H2O <=> Quercetin + beta-D-Glucose (R13065, EC 3.2.1.21). Catalysed by beta-glucosidase: bsdtb5_04920, bsdtb5_07030, bsdtb5_29100, bsdtb5_30650, bsdtb5_40910.
  Glycerone phosphate <=> Methylglyoxal. Glycerone phosphate <=> Methylglyoxal + Orthophosphate (R01016, EC 4.2.3.3). Catalysed by methylglyoxal synthase: mgsA_1 (bsdtb5_13310), mgsA_2 (bsdtb5_24980).
  D-Fructose 6-phosphate <=> D-Fructose 1,6-bisphosphate. Diphosphate + D-Fructose 6-phosphate <=> Orthophosphate + D-Fructose 1,6-bisphosphate (R00764, EC 2.7.1.90). Catalysed by ATP-dependent phosphofructokinase / diphosphate-dependent phosphofructokinase: pfp, pfkA3.
  D-Ribulose 5-phosphate <=> D-Ribitol 5-phosphate. D-Ribitol 5-phosphate + NADP+ <=> D-Ribulose 5-phosphate + NADPH + H+ (R01525, EC 1.1.1.405). Catalysed by ribitol-5-phosphate 2-dehydrogenase (NADP+): bsdtb5_10800.
  D-Ribulose 5-phosphate <=> D-Ribulose. ATP + D-Ribulose <=> ADP + D-Ribulose 5-phosphate (R01526, EC 2.7.1.16). Catalysed by L-ribulokinase: araB (bsdtb5_16300).
  GTP <=> GMP. GTP + H2O <=> GMP + Diphosphate (R00426, EC 3.6.1.9). Catalysed by nucleoside triphosphate diphosphatase: bsdtb5_02750.
  GTP <=> Guanosine 3'-diphosphate 5'-triphosphate. ATP + GTP <=> AMP + Guanosine 3'-diphosphate 5'-triphosphate (R00429, EC 2.7.6.5). Catalysed by GTP diphosphokinase / guanosine-3',5'-bis(diphosphate) 3'-diphosphatase: relA (bsdtb5_12190); GTP pyrophosphokinase: bsdtb5_18380, bsdtb5_41760, bsdtb5_42740.
  Guanosine 3',5'-bis(diphosphate) <=> GDP. Guanosine 3',5'-bis(diphosphate) + H2O <=> GDP + Diphosphate (R00336, EC 3.1.7.2). Catalysed by GTP diphosphokinase / guanosine-3',5'-bis(diphosphate) 3'-diphosphatase: relA.
  GDP <=> GTP. GTP + Pyruvate <=> GDP + Phosphoenolpyruvate (R00430, EC 2.7.1.40). Catalysed by pyruvate kinase: pyk.
  Guanine <=> GMP. GMP + Diphosphate <=> Guanine + 5-Phospho-alpha-D-ribose 1-diphosphate (R01229, EC 2.4.2.8). Catalysed by hypoxanthine phosphoribosyltransferase: hpt (bsdtb5_02830).
  Xanthine <=> Xanthosine 5'-phosphate. Xanthosine 5'-phosphate + Diphosphate <=> Xanthine + 5-Phospho-alpha-D-ribose 1-diphosphate (R02142, EC 2.4.2.8). Catalysed by hypoxanthine phosphoribosyltransferase: hpt.
  Xanthosine 5'-phosphate <=> Xanthosine. Xanthosine 5'-phosphate + H2O <=> Xanthosine + Orthophosphate (R02719, EC 3.1.3.5). Catalysed by 5'/3'-nucleotidase: surE; 2',3'-cyclic-nucleotide 2'-phosphodiesterase / 3'-nucleotidase / 5'-nucleotidase: cpdC.
  Xanthosine <=> Xanthine. Xanthosine + Orthophosphate <=> Xanthine + alpha-D-Ribose 1-phosphate (R02297, EC 2.4.2.1). Catalysed by purine-nucleoside phosphorylase: deoD.
  dGTP <=> dGMP. dGTP + H2O <=> dGMP + Diphosphate (R01855, EC 3.6.1.-). Catalysed by XTP/dITP diphosphohydrolase: bsdtb5_09710.
  dGTP <=> Deoxyguanosine. dGTP + H2O <=> Deoxyguanosine + Triphosphate (R01856, EC 3.1.5.1). Catalysed by dGTPase: bsdtb5_35380.
  Deoxyguanosine <=> dGMP. dGMP + H2O <=> Deoxyguanosine + Orthophosphate (R01968, EC 3.1.3.5, 3.1.3.89). Catalysed by 5'/3'-nucleotidase: surE; 2',3'-cyclic-nucleotide 2'-phosphodiesterase / 3'-nucleotidase / 5'-nucleotidase: cpdC; 5'-deoxynucleotidase: bsdtb5_39330.
  Deoxyguanosine <=> Guanine. Deoxyguanosine + Orthophosphate <=> Guanine + 2-Deoxy-D-ribose 1-phosphate (R01969, EC 2.4.2.1). Catalysed by purine-nucleoside phosphorylase: deoD.
  GTP <=> dGTP. GTP + Formate <=> dGTP + CO2 + H2O (R11633, EC 1.1.98.6). Catalysed by ribonucleoside-triphosphate reductase (formate): nrdD (bsdtb5_14280), bsdtb5_32960.
  Dihydrofolate <=> Folate. Dihydrofolate + NAD+ <=> Folate + NADH + H+ (R02235, EC 1.5.1.3). Catalysed by dihydrofolate reductase: folA.
  Folate <=> Tetrahydrofolate. Tetrahydrofolate + 2 NAD+ <=> Folate + 2 NADH + 2 H+ (R00937, EC 1.5.1.3). Catalysed by dihydrofolate reductase: folA.
  Tetrahydrofolate <=> 10-Formyltetrahydrofolate. L-Methionyl-tRNA + 10-Formyltetrahydrofolate <=> Tetrahydrofolate + N-Formylmethionyl-tRNA (R03940, EC 2.1.2.9). Catalysed by methionyl-tRNA formyltransferase: fmt (bsdtb5_28670).
  Tetrahydrofolate <=> 5,10-Methenyltetrahydrofolate. 5'-Phosphoribosylglycinamide + 5,10-Methenyltetrahydrofolate + H2O <=> 5'-Phosphoribosyl-N-formylglycinamide + Tetrahydrofolate (R04326, EC 2.1.2.2). Catalysed by phosphoribosylglycinamide formyltransferase 1: PurN.
  Folate <=> Tetrahydrofolate. Tetrahydrofolate + 2 NADP+ <=> Folate + 2 NADPH + 2 H+ (R00940, EC 1.5.1.3). Catalysed by dihydrofolate reductase: folA.
  Dihydrofolate <=> Folate. Dihydrofolate + NADP+ <=> Folate + NADPH + H+ (R02236, EC 1.5.1.3). Catalysed by dihydrofolate reductase: folA.
  L-Methionine <=> Methanethiol. O-Acetyl-L-homoserine + Methanethiol <=> L-Methionine + Acetate (R00651, EC 2.5.1.49). Catalysed by O-acetylhomoserine (thiol)-lyase: bsdtb5_27480, bsdtb5_34970.
  P1,P4-Bis(5'-adenosyl)tetraphosphate <=> ADP. P1,P4-Bis(5'-adenosyl)tetraphosphate + H2O <=> 2 ADP (R00125, EC 3.6.1.41). Catalysed by bis(5'-nucleosyl)-tetraphosphatase (symmetrical): bsdtb5_20030.
  Adenosine <=> Adenine. Adenosine + Orthophosphate <=> Adenine + alpha-D-Ribose 1-phosphate (R01561, EC 2.4.2.1). Catalysed by purine-nucleoside phosphorylase: deoD.
  AMP <=> Adenine. AMP + Diphosphate <=> Adenine + 5-Phospho-alpha-D-ribose 1-diphosphate (R00190, EC 2.4.2.7). Catalysed by adenine phosphoribosyltransferase: apt (bsdtb5_12180).
  ATP <=> AMP. ATP + H2O <=> AMP + Diphosphate (R00087, EC 3.6.1.9). Catalysed by nucleoside triphosphate diphosphatase: bsdtb5_02750.
  dATP <=> dADP. dATP + Pyruvate <=> dADP + Phosphoenolpyruvate (R01138, EC 2.7.1.40). Catalysed by pyruvate kinase: pyk.
  dADP <=> dAMP. ATP + dAMP <=> ADP + dADP (R01547, EC 2.7.4.3). Catalysed by adenylate kinase: adk.
  dAMP <=> Deoxyadenosine. dAMP + H2O <=> Deoxyadenosine + Orthophosphate (R02088, EC 3.1.3.5, 3.1.3.89). Catalysed by 5'/3'-nucleotidase: surE; 2',3'-cyclic-nucleotide 2'-phosphodiesterase / 3'-nucleotidase / 5'-nucleotidase: cpdC; 5'-deoxynucleotidase: bsdtb5_39330.
  Deoxyadenosine <=> Adenine. Deoxyadenosine + Orthophosphate <=> Adenine + 2-Deoxy-D-ribose 1-phosphate (R02557, EC 2.4.2.1). Catalysed by purine-nucleoside phosphorylase: deoD.
  ATP <=> dATP. ATP + Formate <=> dATP + CO2 + H2O (R11634, EC 1.1.98.6). Catalysed by ribonucleoside-triphosphate reductase (formate): nrdD, bsdtb5_32960.
  Sulfite <=> Hydrogen sulfide. Sulfite + 3 NADH + 3 H+ <=> Hydrogen sulfide + 3 NAD+ + 3 H2O (R10146). Catalysed by anaerobic sulfite reductase subunit C: asrC; anaerobic sulfite reductase subunit A: asrA; anaerobic sulfite reductase subunit B: asrB.
  L-Methionine <=> L-Methionine S-oxide. L-Methionine + Thioredoxin disulfide + H2O <=> L-Methionine S-oxide + Thioredoxin (R02025, EC 1.8.4.14). Catalysed by L-methionine (R)-S-oxide reductase: bsdtb5_10380.
  1-(5'-Phosphoribosyl)-5-amino-4-imidazolecarboxamide <=> 5-Amino-4-imidazolecarboxyamide. 1-(5'-Phosphoribosyl)-5-amino-4-imidazolecarboxamide + Diphosphate <=> 5-Amino-4-imidazolecarboxyamide + 5-Phospho-alpha-D-ribose 1-diphosphate (R04378, EC 2.4.2.7). Catalysed by adenine phosphoribosyltransferase: apt.
  Hypoxanthine <=> Adenine. Adenine + H2O <=> Hypoxanthine + Ammonia (R01244, EC 3.5.4.2). Catalysed by adenine deaminase: bsdtb5_07040.
  Hypoxanthine <=> Deoxyinosine. Deoxyinosine + Orthophosphate <=> Hypoxanthine + 2-Deoxy-D-ribose 1-phosphate (R02748, EC 2.4.2.1). Catalysed by purine-nucleoside phosphorylase: deoD.
  IMP <=> Hypoxanthine. IMP + Diphosphate <=> Hypoxanthine + 5-Phospho-alpha-D-ribose 1-diphosphate (R01132, EC 2.4.2.8). Catalysed by hypoxanthine phosphoribosyltransferase: hpt.
  Dimethylallyl diphosphate <=> tRNA containing 6-isopentenyladenosine. Dimethylallyl diphosphate + tRNA adenine <=> Diphosphate + tRNA containing 6-isopentenyladenosine (R01122, EC 2.5.1.75). Catalysed by tRNA dimethylallyltransferase: miaA (bsdtb5_25880).
  3-Methyl-2-oxobutanoic acid <=> L-Valine. L-Valine + Pyruvate <=> 3-Methyl-2-oxobutanoic acid + L-Alanine (R01215, EC 2.6.1.66). Catalysed by alanine-synthesizing transaminase: bsdtb5_29890.
  2-Oxobutanoate <=> Propanoyl-CoA. 2-Oxobutanoate + CoA <=> Propanoyl-CoA + Formate (R06987, EC 2.3.1.54). Catalysed by formate C-acetyltransferase: pflB.
  alpha-D-Glucose <=> D-Fructose (R00878, EC 5.3.1.5). Catalysed by xylose isomerase: xylA (bsdtb5_34410).
  D-Fructose <=> D-Fructose 6-phosphate. ATP + D-Fructose <=> ADP + D-Fructose 6-phosphate (R00760, EC 2.7.1.4). Catalysed by fructokinase: scrK_2 (bsdtb5_06010), gmuE (bsdtb5_25670).
  D-Fructose 1-phosphate <=> Glycerone phosphate. D-Fructose 1-phosphate <=> Glycerone phosphate + D-Glyceraldehyde (R02568, EC 4.1.2.13). Catalysed by fructose-bisphosphate aldolase, class II: bsdtb5_09140.
  D-Fructose 1-phosphate <=> D-Fructose 1,6-bisphosphate. ATP + D-Fructose 1-phosphate <=> ADP + D-Fructose 1,6-bisphosphate (R13203, EC 2.7.1.56). Catalysed by 1-phosphofructokinase: fruK (bsdtb5_34300).
  D-Fructose <=> D-Fructose 1-phosphate. Protein N(pi)-phospho-L-histidine + D-Fructose <=> Protein histidine + D-Fructose 1-phosphate (R03232, EC 2.7.1.202). Catalysed by fructose PTS system EIIBC or EIIC component: fruABC (bsdtb5_34290).
  alpha-D-Glucose <=> beta-D-Glucose (R01602, EC 5.1.3.3). Catalysed by aldose 1-epimerase: galM.
  beta-D-Glucose <=> beta-D-Glucose 6-phosphate. ATP + beta-D-Glucose <=> ADP + beta-D-Glucose 6-phosphate (R01600, EC 2.7.1.2). Catalysed by glucokinase: glcK.
  alpha-D-Glucose <=> Dextrin. Dextrin + H2O <=> D-Glucose + Dextrin (R01791, EC 3.2.1.10). Catalysed by oligo-1,6-glucosidase: malL (bsdtb5_05570).
  alpha-D-Glucose 6-phosphate <=> alpha-D-Glucose. Protein N(pi)-phospho-L-histidine + D-Glucose <=> Protein histidine + alpha-D-Glucose 6-phosphate (R02738, EC 2.7.1.199). Catalysed by sugar PTS system EIIA component: bsdtb5_26290; maltose/glucose PTS system EIICB component: bsdtb5_26300.
  CTP <=> CMP. CTP + H2O <=> CMP + Diphosphate (R00515, EC 3.6.1.9, 3.6.1.-). Catalysed by nucleoside triphosphate diphosphatase: bsdtb5_02750; nucleoside triphosphate pyrophosphatase: maf (bsdtb5_30560).
  CMP <=> Cytidine. CMP + H2O <=> Cytidine + Orthophosphate (R00511, EC 3.1.3.5). Catalysed by 5'/3'-nucleotidase: surE; 2',3'-cyclic-nucleotide 2'-phosphodiesterase / 3'-nucleotidase / 5'-nucleotidase: cpdC.
  Cytidine <=> Uridine. Cytidine + H2O <=> Uridine + Ammonia (R01878, EC 3.5.4.5). Catalysed by cytidine deaminase: cdd (bsdtb5_40970).
  Cytidine <=> Cytosine. Cytidine + Orthophosphate <=> Cytosine + alpha-D-Ribose 1-phosphate (R02296, EC 2.4.2.2). Catalysed by pyrimidine-nucleoside phosphorylase: pdp.
  CMP <=> Cytidine. ATP + Cytidine <=> ADP + CMP (R00513, EC 2.7.1.48). Catalysed by uridine kinase: udk (bsdtb5_16270), bsdtb5_35320.
  CMP <=> Cytidine. UTP + Cytidine <=> UDP + CMP (R00516). Catalysed by uridine kinase: udk, bsdtb5_35320.
  CMP <=> Cytidine. GTP + Cytidine <=> GDP + CMP (R00517, EC 2.7.1.48). Catalysed by uridine kinase: udk, bsdtb5_35320.
  CMP <=> Cytidine. dATP + Cytidine <=> dADP + CMP (R01548). Catalysed by uridine kinase: udk, bsdtb5_35320.
  CMP <=> Cytidine. dGTP + Cytidine <=> dGDP + CMP (R02091). Catalysed by uridine kinase: udk, bsdtb5_35320.
  CMP <=> Cytidine. dCTP + Cytidine <=> dCDP + CMP (R02371). Catalysed by uridine kinase: udk, bsdtb5_35320.
  CMP <=> Cytidine. dUTP + Cytidine <=> dUDP + CMP (R02372). Catalysed by uridine kinase: udk, bsdtb5_35320.
  CDP <=> CMP. ATP + CMP <=> ADP + CDP (R00512, EC 2.7.4.25). Catalysed by CMP/dCMP kinase: bsdtb5_27160.
  dUMP <=> dCMP. dCMP + H2O <=> dUMP + Ammonia (R01663, EC 3.5.4.12). Catalysed by dCMP deaminase: bsdtb5_36200.
  dUTP <=> UTP. UTP + Formate <=> dUTP + CO2 + H2O (R11635, EC 1.1.98.6). Catalysed by ribonucleoside-triphosphate reductase (formate): nrdD, bsdtb5_32960.
  CTP <=> dCTP. CTP + Formate <=> dCTP + CO2 + H2O (R11636, EC 1.1.98.6). Catalysed by ribonucleoside-triphosphate reductase (formate): nrdD, bsdtb5_32960.
  Glutaconyl-1-CoA <=> Crotonoyl-CoA. Glutaconyl-1-CoA <=> Crotonoyl-CoA + CO2 (R03028, EC 1.3.8.6, 7.2.4.5). Catalysed by carboxybiotin decarboxylase: bsdtb5_16260, bsdtb5_26240.
  L-Serine <=> Dehydroalanine. L-Serine <=> Dehydroalanine + H2O (R00590, EC 4.3.1.17). Catalysed by L-serine dehydratase: bsdtb5_34580, bsdtb5_34590.
  L-Serine <=> 5,10-Methylenetetrahydromethanopterin. L-Serine + 5,6,7,8-Tetrahydromethanopterin <=> 5,10-Methylenetetrahydromethanopterin + Glycine + H2O (R09099, EC 2.1.2.1). Catalysed by glycine hydroxymethyltransferase: bsdtb5_34210.
  Chitobiose <=> N-Acetyl-alpha-D-glucosamine 1-phosphate. Chitobiose + Orthophosphate <=> N-Acetyl-D-glucosamine + N-Acetyl-alpha-D-glucosamine 1-phosphate (R09942, EC 2.4.1.280). Catalysed by N,N'-diacetylchitobiose phosphorylase: bsdtb5_34350.
  Hydroxyproline <=> L-1-Pyrroline-3-hydroxy-5-carboxylate. Hydroxyproline + NAD+ <=> L-1-Pyrroline-3-hydroxy-5-carboxylate + NADH + H+ (R03291, EC 1.5.1.2). Catalysed by pyrroline-5-carboxylate reductase: proC.
  Hydroxyproline <=> L-1-Pyrroline-3-hydroxy-5-carboxylate. Hydroxyproline + NADP+ <=> L-1-Pyrroline-3-hydroxy-5-carboxylate + NADPH + H+ (R03293, EC 1.5.1.2). Catalysed by pyrroline-5-carboxylate reductase: proC.
  alpha-D-Ribose 1-phosphate <=> D-Ribose 5-phosphate (R01057, EC 5.4.2.2, 5.4.2.7). Catalysed by phosphoglucomutase: bsdtb5_00770, pgm; phosphopentomutase: deoB (bsdtb5_41010).
  UMP <=> UTP. UTP + H2O <=> UMP + Diphosphate (R00662, EC 3.6.1.9, 3.6.1.-). Catalysed by nucleoside triphosphate diphosphatase: bsdtb5_02750; nucleoside triphosphate pyrophosphatase: maf.
  UMP <=> Uridine. UMP + H2O <=> Uridine + Orthophosphate (R00963, EC 3.1.3.5). Catalysed by 5'/3'-nucleotidase: surE; 2',3'-cyclic-nucleotide 2'-phosphodiesterase / 3'-nucleotidase / 5'-nucleotidase: cpdC.
  UMP <=> Uracil. UMP + Diphosphate <=> Uracil + 5-Phospho-alpha-D-ribose 1-diphosphate (R00966, EC 2.4.2.9). Catalysed by uracil phosphoribosyltransferase: upp (bsdtb5_12290).
  UMP <=> Uridine. UTP + Uridine <=> UDP + UMP (R00967). Catalysed by uridine kinase: udk, bsdtb5_35320.
  UMP <=> Uridine. GTP + Uridine <=> GDP + UMP (R00968, EC 2.7.1.48). Catalysed by uridine kinase: udk, bsdtb5_35320.
  UMP <=> Uridine. ITP + Uridine <=> IDP + UMP (R00970). Catalysed by uridine kinase: udk, bsdtb5_35320.
  UMP <=> Uridine. dGTP + Uridine <=> dGDP + UMP (R01880). Catalysed by uridine kinase: udk, bsdtb5_35320.
  UMP <=> Uridine. dTTP + Uridine <=> dTDP + UMP (R02097). Catalysed by uridine kinase: udk, bsdtb5_35320.
  UMP <=> Uridine. dCTP + Uridine <=> dCDP + UMP (R02327). Catalysed by uridine kinase: udk, bsdtb5_35320.
  UMP <=> Uridine. dUTP + Uridine <=> dUDP + UMP (R02332). Catalysed by uridine kinase: udk, bsdtb5_35320.
  Thiamin diphosphate <=> Thiamin monophosphate. Thiamin diphosphate + H2O <=> Thiamin monophosphate + Orthophosphate (R00615, EC 3.6.1.-). Catalysed by ribosome biogenesis GTPase / thiamine phosphate phosphatase: bsdtb5_01410, rsgA_1, rsgA_2.
  Thiamin diphosphate <=> Thiamin triphosphate. Thiamin diphosphate + ADP <=> Thiamin triphosphate + AMP (R11319, EC 2.7.4.3). Catalysed by adenylate kinase: adk.
  Menaquinone <=> Menaquinol. Menaquinone + H+ + NADH <=> Menaquinol + NAD+ (R02964, EC 1.6.5.2). Catalysed by NAD(P)H dehydrogenase (quinone): bsdtb5_07020.
  meso-2,6-Diaminoheptanedioate <=> UDP-N-acetylmuramoyl-L-alanyl-gamma-D-glutamyl-meso-2,6-diaminopimelate. ATP + UDP-N-acetylmuramoyl-L-alanyl-D-glutamate + meso-2,6-Diaminoheptanedioate <=> ADP + Orthophosphate + UDP-N-acetylmuramoyl-L-alanyl-gamma-D-glutamyl-meso-2,6-diaminopimelate (R02788, EC 6.3.2.13). Catalysed by UDP-N-acetylmuramoyl-L-alanyl-D-glutamate--2,6-diaminopimelate ligase: murE1 (bsdtb5_28710).
  UDP-N-acetylmuramoyl-L-alanyl-D-glutamyl-6-carboxy-L-lysyl-D-alanyl-D-alanine <=> Undecaprenyl-diphospho-N-acetylmuramoyl-L-alanyl-D-glutamyl-meso-2,6-diaminopimeloyl-D-alanyl-D-alanine. UDP-N-acetylmuramoyl-L-alanyl-D-glutamyl-6-carboxy-L-lysyl-D-alanyl-D-alanine + di-trans,poly-cis-Undecaprenyl phosphate <=> UMP + Undecaprenyl-diphospho-N-acetylmuramoyl-L-alanyl-D-glutamyl-meso-2,6-diaminopimeloyl-D-alanyl-D-alanine (R05630, EC 2.7.8.13). Catalysed by phospho-N-acetylmuramoyl-pentapeptide-transferase: mraY2 (bsdtb5_28490).
  Undecaprenyl-diphospho-N-acetylmuramoyl-L-alanyl-D-glutamyl-meso-2,6-diaminopimeloyl-D-alanyl-D-alanine <=> Undecaprenyl-diphospho-N-acetylmuramoyl-(N-acetylglucosamine)-L-alanyl-D-glutamyl-meso-2,6-diaminopimeloyl-D-alanyl-D-alanine. Undecaprenyl-diphospho-N-acetylmuramoyl-L-alanyl-D-glutamyl-meso-2,6-diaminopimeloyl-D-alanyl-D-alanine + UDP-N-acetyl-alpha-D-glucosamine <=> Undecaprenyl-diphospho-N-acetylmuramoyl-(N-acetylglucosamine)-L-alanyl-D-glutamyl-meso-2,6-diaminopimeloyl-D-alanyl-D-alanine + UDP (R05032, EC 2.4.1.227). Catalysed by UDP-N-acetylglucosamine--N-acetylmuramyl-(pentapeptide) pyrophosphoryl-undecaprenol N-acetylglucosamine transferase: murG (bsdtb5_42170).
  UDP-glucose <=> D-Glucose 1-phosphate. UDP-glucose + H2O <=> UMP + D-Glucose 1-phosphate (R00287, EC 3.6.1.9). Catalysed by nucleoside triphosphate diphosphatase: bsdtb5_02750.
  Sucrose <=> D-Glucose + D-Fructose. Sucrose + H2O <=> D-Fructose + D-Glucose (R00801, EC 3.2.1.10, 3.2.1.20). Catalysed by oligo-1,6-glucosidase: malL; alpha-glucosidase: bsdtb5_40930.
  Sucrose <=> D-Glucose 1-phosphate. Sucrose + Orthophosphate <=> D-Fructose + D-Glucose 1-phosphate (R00803, EC 2.4.1.7). Catalysed by sucrose phosphorylase: gtfA (bsdtb5_39670).
  Cellobiose <=> D-Glucose. Cellobiose + H2O <=> 2 D-Glucose (R00306, EC 3.2.1.21). Catalysed by beta-glucosidase: bsdtb5_04920, bsdtb5_07030, bsdtb5_29100, bsdtb5_30650, bsdtb5_40910.
  Cellobiose <=> D-Glucose 1-phosphate. Cellobiose + Orthophosphate <=> D-Glucose 1-phosphate + D-Glucose (R00952, EC 2.4.1.20). Catalysed by cellobiose phosphorylase: bsdtb5_37320.
  Cellulose <=> Cellodextrin. Cellulose + H2O <=> Cellulose + Cellodextrin (R11307, EC 3.2.1.4). Catalysed by endoglucanase: bsdtb5_18080.
  Cellodextrin <=> Cellobiose. Cellodextrin + (n-2) H2O <=> (n-2) D-Glucose + Cellobiose (R02887, EC 3.2.1.21). Catalysed by beta-glucosidase: bsdtb5_04920, bsdtb5_07030, bsdtb5_29100, bsdtb5_30650, bsdtb5_40910.
  Cellodextrin <=> Cellobiose (R11308, EC 3.2.1.4). Catalysed by endoglucanase: bsdtb5_18080.
  beta-D-Glucoside <=> D-Glucose. beta-D-Glucoside + H2O <=> D-Glucose + ROH (R03527, EC 3.2.1.21). Catalysed by beta-glucosidase: bsdtb5_04920, bsdtb5_07030, bsdtb5_29100, bsdtb5_30650, bsdtb5_40910.
  L-Xylulose <=> L-Xylulose 1-phosphate. ATP + L-Xylulose <=> ADP + L-Xylulose 1-phosphate (R01902, EC 2.7.1.5). Catalysed by rhamnulokinase: rhaB (bsdtb5_04280).
  L-Xylulose 1-phosphate <=> Glycolaldehyde. L-Xylulose 1-phosphate <=> Glycerone phosphate + Glycolaldehyde (R01785, EC 4.1.2.19). Catalysed by rhamnulose-1-phosphate aldolase: rhaD (bsdtb5_04300).
  L-Arabinose <=> L-Ribulose (R01761, EC 5.3.1.4). Catalysed by L-arabinose isomerase: araA (bsdtb5_16290).
  Nicotinate D-ribonucleotide <=> Nicotinate. Nicotinate D-ribonucleotide + Diphosphate + ADP + Orthophosphate <=> Nicotinate + 5-Phospho-alpha-D-ribose 1-diphosphate + ATP + H2O + H+ (R01724, EC 6.3.4.21). Catalysed by nicotinate phosphoribosyltransferase: bsdtb5_01180.
  Nicotinate D-ribonucleotide <=> Deamino-NAD+. Deamino-NAD+ + H2O <=> AMP + Nicotinate D-ribonucleotide (R03004, EC 3.6.1.22, 3.6.1.9). Catalysed by NAD+ diphosphatase: bsdtb5_24550; nucleoside triphosphate diphosphatase: bsdtb5_02750.
  Nicotinate D-ribonucleotide <=> Nicotinate D-ribonucleoside. Nicotinate D-ribonucleotide + H2O <=> Nicotinate D-ribonucleoside + Orthophosphate (R03346, EC 3.1.3.5). Catalysed by 5'/3'-nucleotidase: surE; 2',3'-cyclic-nucleotide 2'-phosphodiesterase / 3'-nucleotidase / 5'-nucleotidase: cpdC.
  Nicotinate D-ribonucleoside <=> Nicotinate. Nicotinate D-ribonucleoside + Orthophosphate <=> Nicotinate + alpha-D-Ribose 1-phosphate + H+ (R02295, EC 2.4.2.1). Catalysed by purine-nucleoside phosphorylase: deoD.
  NAD+ <=> Nicotinamide. NAD+ + Histone N6-acetyl-L-lysine + H2O <=> Nicotinamide + Histone-L-lysine + O-Acetyl-ADP-ribose + H+ (R10633, EC 2.3.1.286). Catalysed by NAD-dependent protein deacetylase/lipoamidase: cobB (bsdtb5_00090).
  NAD+ <=> Nicotinamide. NAD+ + Protein N6-acetyl-L-lysine + H2O <=> Nicotinamide + Protein lysine + O-Acetyl-ADP-ribose + H+ (R10634, EC 2.3.1.286). Catalysed by NAD-dependent protein deacetylase/lipoamidase: cobB.
  dGDP <=> dGTP. dGTP + Pyruvate <=> dGDP + Phosphoenolpyruvate (R01858, EC 2.7.1.40). Catalysed by pyruvate kinase: pyk.
  dGDP <=> dGMP. ATP + dGMP <=> ADP + dGDP (R02090, EC 2.7.4.8). Catalysed by guanylate kinase: gmk.
  dCDP <=> dCMP. ATP + dCMP <=> ADP + dCDP (R01665, EC 2.7.4.25). Catalysed by CMP/dCMP kinase: bsdtb5_27160.
  L-Alanine <=> D-Alanine (R00401, EC 5.1.1.1). Catalysed by alanine racemase: alr1 (bsdtb5_32280).
  Indole <=> L-Tryptophan. L-Serine + Indole <=> L-Tryptophan + H2O (R00674, EC 4.2.1.20). Catalysed by tryptophan synthase alpha chain: trpA; tryptophan synthase beta chain: trpB.
  O-Phospho-L-serine <=> L-Cysteine. O-Phospho-L-serine + Hydrogen sulfide <=> L-Cysteine + Orthophosphate (R07274, EC 2.5.1.47). Catalysed by cysteine synthase: bsdtb5_19170, bsdtb5_34960.
  Tryptamine <=> Indole-3-acetaldehyde. Tryptamine + H2O + Oxygen <=> Indole-3-acetaldehyde + Ammonia + Hydrogen peroxide (R02173, EC 1.4.3.4). Catalysed by monoamine oxidase: bsdtb5_34570.
  Thymine <=> Thymidine. Thymidine + Orthophosphate <=> Thymine + 2-Deoxy-D-ribose 1-phosphate (R01570, EC 2.4.2.2). Catalysed by pyrimidine-nucleoside phosphorylase: pdp.
  Thymidine <=> dTMP. ATP + Thymidine <=> ADP + dTMP (R01567, EC 2.7.1.21). Catalysed by thymidine kinase: tdk (bsdtb5_19730).
  dTTP <=> dTMP. dTTP + H2O <=> dTMP + Diphosphate (R11323, EC 3.6.1.9, 3.6.1.-). Catalysed by nucleoside triphosphate diphosphatase: bsdtb5_02750; nucleoside triphosphate pyrophosphatase: maf.
  Thymidine <=> dTMP. dTMP + H2O <=> Thymidine + Orthophosphate (R01569, EC 3.1.3.5, 3.1.3.89). Catalysed by 5'/3'-nucleotidase: surE; 2',3'-cyclic-nucleotide 2'-phosphodiesterase / 3'-nucleotidase / 5'-nucleotidase: cpdC; 5'-deoxynucleotidase: bsdtb5_39330.
  Biotin <=> Biotinyl-5'-AMP. ATP + Biotin <=> Diphosphate + Biotinyl-5'-AMP (R01074, EC 6.3.4.15). Catalysed by BirA family transcriptional regulator, biotin operon repressor / biotin---[acetyl-CoA-carboxylase] ligase: birA (bsdtb5_09950).
  Biotinyl-5'-AMP <=> Holo-[carboxylase]. Biotinyl-5'-AMP + Apo-[carboxylase] <=> AMP + Holo-[carboxylase] (R05145, EC 6.3.4.15). Catalysed by BirA family transcriptional regulator, biotin operon repressor / biotin---[acetyl-CoA-carboxylase] ligase: birA.
  HCO3- <=> CO2. HCO3- + H+ <=> CO2 + H2O (R10092, EC 4.2.1.1). Catalysed by carbonic anhydrase: cynT (bsdtb5_24590).
  Starch <=> Dextrin. Starch <=> Dextrin + Maltose (R02112, EC 3.2.1.1, 3.2.1.133). Catalysed by alpha-amylase: amyA_1 (bsdtb5_00790); cyclomaltodextrinase / maltogenic alpha-amylase / neopullulanase: malZ (bsdtb5_06110), bsdtb5_39380.
  Cyclomaltodextrin <=> Maltodextrin. Cyclomaltodextrin + H2O <=> Maltodextrin (R03122, EC 3.2.1.54). Catalysed by cyclomaltodextrinase / maltogenic alpha-amylase / neopullulanase: malZ, bsdtb5_39380.
  Maltodextrin <=> Maltose. Maltodextrin + H2O <=> Maltose (R11262, EC 3.2.1.1, 3.2.1.133). Catalysed by alpha-amylase: amyA_1; cyclomaltodextrinase / maltogenic alpha-amylase / neopullulanase: malZ, bsdtb5_39380.
  Maltose <=> D-Glucose. Maltose + H2O <=> 2 D-Glucose (R00028, EC 3.2.1.20). Catalysed by alpha-glucosidase: bsdtb5_40930.
  Maltose <=> D-Glucose. Amylose + n D-Glucose <=> n Maltose (R05196, EC 2.4.1.25). Catalysed by 4-alpha-glucanotransferase: malM, bsdtb5_42430.
  Tetrahydrobiopterin <=> 7,8-Dihydrobiopterin. Tetrahydrobiopterin + NADP+ <=> 7,8-Dihydrobiopterin + NADPH + H+ (R11765, EC 1.5.1.3). Catalysed by dihydrofolate reductase: folA.
  Naringenin <=> Naringenin 7-O-beta-D-glucoside. Naringenin 7-O-beta-D-glucoside + H2O <=> Naringenin + beta-D-Glucose (R13081, EC 3.2.1.21). Catalysed by beta-glucosidase: bsdtb5_04920, bsdtb5_07030, bsdtb5_29100, bsdtb5_30650, bsdtb5_40910.
  Tyramine <=> 4-Hydroxyphenylacetaldehyde. Tyramine + H2O + Oxygen <=> 4-Hydroxyphenylacetaldehyde + Ammonia + Hydrogen peroxide (R02382, EC 1.4.3.4). Catalysed by monoamine oxidase: bsdtb5_34570.
  (S)-4-Hydroxymandelonitrile <=> Dhurrin. Dhurrin + H2O <=> (S)-4-Hydroxymandelonitrile + beta-D-Glucose (R10035, EC 3.2.1.21). Catalysed by beta-glucosidase: bsdtb5_04920, bsdtb5_07030, bsdtb5_29100, bsdtb5_30650, bsdtb5_40910.
  Reduced FMN <=> FMN. Reduced FMN + NADP+ <=> FMN + NADPH + H+ (R05706, EC 1.5.1.39). Catalysed by FMN reductase [NAD(P)H]: bsdtb5_02480.
  L-Ribulose 5-phosphate <=> L-Ribulose. ATP + L-Ribulose <=> ADP + L-Ribulose 5-phosphate (R02439, EC 2.7.1.16). Catalysed by L-ribulokinase: araB.
  S-(Hydroxymethyl)glutathione <=> S-Formylglutathione. S-(Hydroxymethyl)glutathione + NAD+ <=> S-Formylglutathione + NADH + H+ (R06983, EC 1.1.1.284). Catalysed by S-(hydroxymethyl)glutathione dehydrogenase / alcohol dehydrogenase: bsdtb5_04060.
  Dopamine <=> 3,4-Dihydroxyphenylacetaldehyde. Dopamine + H2O + Oxygen <=> 3,4-Dihydroxyphenylacetaldehyde + Ammonia + Hydrogen peroxide (R04300, EC 1.4.3.4). Catalysed by monoamine oxidase: bsdtb5_34570.
  3-Methoxytyramine <=> 3-Methoxy-4-hydroxyphenylacetaldehyde. 3-Methoxytyramine + H2O + Oxygen <=> 3-Methoxy-4-hydroxyphenylacetaldehyde + Hydrogen peroxide + Ammonia (R04890, EC 1.4.3.4). Catalysed by monoamine oxidase: bsdtb5_34570.
